A KEGG organism pathway
Organism: Halolamina sp. CBA1230 (Prokaryotes > Archaea > Methanobacteriota > Halolamina)
Projected from a reference pathway through KEGG orthologs, so not all of it need apply to this organism.
Only part of this genome's gene assignments is listed here. (part 1 of 2)

[Reaction sequence 1]
Step 1: Pyruvate <=> (S)-2-Acetolactate. (S)-2-Acetolactate + CO2 <=> 2 Pyruvate (R00226, EC 2.2.1.6). Catalysed by acetolactate synthase I/II/III large subunit: B4589_001765, ilvB (B4589_002160), B4589_006925; acetolactate synthase I/III small subunit: ilvN (B4589_002155).
Step 2: (S)-2-Acetolactate <=> 3-Hydroxy-3-methyl-2-oxobutanoic acid (R05071, EC 1.1.1.86). Catalysed by ketol-acid reductoisomerase: ilvC (B4589_002150).
Step 3: 3-Hydroxy-3-methyl-2-oxobutanoic acid <=> (R)-2,3-Dihydroxy-3-methylbutanoate. (R)-2,3-Dihydroxy-3-methylbutanoate + NADP+ <=> 3-Hydroxy-3-methyl-2-oxobutanoic acid + NADPH + H+ (R04440, EC 1.1.1.86). Catalysed by ketol-acid reductoisomerase: ilvC.
  Alternative to steps 2-3: (S)-2-Acetolactate => (R)-2,3-Dihydroxy-3-methylbutanoate. (R)-2,3-Dihydroxy-3-methylbutanoate + NADP+ <=> (S)-2-Acetolactate + NADPH + H+ (R04439, EC 1.1.1.86). Catalysed by ketol-acid reductoisomerase: ilvC.
Step 4: (R)-2,3-Dihydroxy-3-methylbutanoate <=> 3-Methyl-2-oxobutanoic acid. (R)-2,3-Dihydroxy-3-methylbutanoate <=> 3-Methyl-2-oxobutanoic acid + H2O (R04441, EC 4.2.1.9). Catalysed by dihydroxy-acid dehydratase: ilvD (B4589_002170).
Step 5: 3-Methyl-2-oxobutanoic acid <=> L-Valine. L-Valine + 2-Oxoglutarate <=> 3-Methyl-2-oxobutanoic acid + L-Glutamate (R01214, EC 2.6.1.42). Catalysed by branched-chain amino acid aminotransferase: B4589_010485, B4589_014990.
Step 6: New starting compound: 2-Oxobutanoate <=> (S)-2-Aceto-2-hydroxybutanoate. Pyruvate + 2-Oxobutanoate <=> (S)-2-Aceto-2-hydroxybutanoate + CO2 (R08648, EC 2.2.1.6). Catalysed by acetolactate synthase I/II/III large subunit: B4589_001765, ilvB, B4589_006925; acetolactate synthase I/III small subunit: ilvN.
Step 7: (S)-2-Aceto-2-hydroxybutanoate <=> (R)-3-Hydroxy-3-methyl-2-oxopentanoate (R05069, EC 1.1.1.86). Catalysed by ketol-acid reductoisomerase: ilvC.
Step 8: (R)-3-Hydroxy-3-methyl-2-oxopentanoate <=> (R)-2,3-Dihydroxy-3-methylpentanoate. (R)-2,3-Dihydroxy-3-methylpentanoate + NADP+ <=> (R)-3-Hydroxy-3-methyl-2-oxopentanoate + NADPH + H+ (R05068, EC 1.1.1.86). Catalysed by ketol-acid reductoisomerase: ilvC.
Step 9: (R)-2,3-Dihydroxy-3-methylpentanoate <=> (S)-3-Methyl-2-oxopentanoic acid. (R)-2,3-Dihydroxy-3-methylpentanoate <=> (S)-3-Methyl-2-oxopentanoic acid + H2O (R05070, EC 4.2.1.9). Catalysed by dihydroxy-acid dehydratase: ilvD.
Step 10: (S)-3-Methyl-2-oxopentanoic acid <=> L-Isoleucine. L-Isoleucine + 2-Oxoglutarate <=> (S)-3-Methyl-2-oxopentanoic acid + L-Glutamate (R02199, EC 2.6.1.42). Catalysed by branched-chain amino acid aminotransferase: B4589_010485, B4589_014990.

[Reaction sequence 2 (genes listed for only part of it)]
Step 1: Acetyl-CoA <=> Acetoacetyl-CoA. 2 Acetyl-CoA <=> CoA + Acetoacetyl-CoA (R00238, EC 2.3.1.16, 2.3.1.9). Catalysed by acetyl-CoA C-acetyltransferase: B4589_001175, B4589_001855, B4589_015230; acetyl-CoA acyltransferase: B4589_011770.
Step 2: Acetoacetyl-CoA + Acetyl-CoA <=> (S)-3-Hydroxy-3-methylglutaryl-CoA. (S)-3-Hydroxy-3-methylglutaryl-CoA + CoA <=> Acetyl-CoA + H2O + Acetoacetyl-CoA (R01978, EC 2.3.3.10). Catalysed by hydroxymethylglutaryl-CoA synthase: B4589_001180, B4589_013925.
Step 3: (S)-3-Hydroxy-3-methylglutaryl-CoA <=> (R)-Mevalonate. (R)-Mevalonate + CoA + 2 NADP+ <=> (S)-3-Hydroxy-3-methylglutaryl-CoA + 2 NADPH + 2 H+ (R02082, EC 1.1.1.34). Catalysed by hydroxymethylglutaryl-CoA reductase (NADPH): hmgA (B4589_010190).
Step 4: (R)-Mevalonate <=> (R)-5-Phosphomevalonate. ATP + (R)-Mevalonate <=> ADP + (R)-5-Phosphomevalonate (R02245, EC 2.7.1.36). Catalysed by mevalonate kinase: mvk (B4589_004965).
Step 5: (R)-5-Phosphomevalonate <=> trans-Anhydromevalonate 5-phosphate. Reaction R12894.
Step 6: trans-Anhydromevalonate 5-phosphate <=> Isopentenyl phosphate. Reaction R12895.
  Alternative to steps 5-6: (R)-5-Phosphomevalonate <=> Isopentenyl phosphate. (R)-5-Phosphomevalonate + ATP <=> Isopentenyl phosphate + ADP + Orthophosphate + CO2 (R10561, EC 4.1.1.99). Catalysed by phosphomevalonate decarboxylase: mvaD (B4589_002050).
Step 7: From the product of step 3: (R)-Mevalonate <=> (R)-Mevalonate 3-phosphate. Reaction R10779.
Step 8: (R)-Mevalonate 3-phosphate <=> (R)-Mevalonate 3,5-bisphosphate. Reaction R10780.
Step 9: (R)-Mevalonate 3,5-bisphosphate <=> Isopentenyl phosphate. Reaction R10781.
Step 10: Isopentenyl phosphate <=> Isopentenyl diphosphate. Reaction R10093.
Step 11: Isopentenyl diphosphate <=> Dimethylallyl diphosphate (R01123, EC 5.3.3.2). Catalysed by isopentenyl-diphosphate Delta-isomerase: B4589_006455.

[Reaction sequence 3 (genes listed for only part of it)]
Step 1: Chorismate <=> Anthranilate. Chorismate + Ammonia <=> Anthranilate + Pyruvate + H2O (R00985, EC 4.1.3.27). Catalysed by anthranilate synthase component I: trpE (B4589_012010), pabB (B4589_014980); anthranilate synthase component II: B4589_012005. Alternatively: Chorismate + L-Glutamine <=> Anthranilate + Pyruvate + L-Glutamate (R00986, EC 4.1.3.27). Catalysed by anthranilate synthase component I: trpE, pabB; anthranilate synthase component II: B4589_012005.
Step 2: Anthranilate <=> N-(5-Phospho-D-ribosyl)anthranilate. N-(5-Phospho-D-ribosyl)anthranilate + Diphosphate <=> Anthranilate + 5-Phospho-alpha-D-ribose 1-diphosphate (R01073, EC 2.4.2.18). Catalysed by anthranilate phosphoribosyltransferase: trpD (B4589_012020).
Step 3: N-(5-Phospho-D-ribosyl)anthranilate <=> 1-(2-Carboxyphenylamino)-1-deoxy-D-ribulose 5-phosphate (R03509, EC 5.3.1.24). Catalysed by phosphoribosylanthranilate isomerase: B4589_012015.
Step 4: 1-(2-Carboxyphenylamino)-1-deoxy-D-ribulose 5-phosphate <=> Indoleglycerol phosphate. Reaction R03508.
Step 5: Indoleglycerol phosphate <=> L-Tryptophan. L-Serine + Indoleglycerol phosphate <=> L-Tryptophan + D-Glyceraldehyde 3-phosphate + H2O (R02722, EC 4.2.1.20). Catalysed by tryptophan synthase beta chain: trpB (B4589_008615).

[Reaction sequence 4 (genes listed for only part of it)]
Step 1: 3-Methyl-2-oxobutanoic acid + Acetyl-CoA <=> alpha-Isopropylmalate. alpha-Isopropylmalate + CoA <=> Acetyl-CoA + 3-Methyl-2-oxobutanoic acid + H2O (R01213, EC 2.3.3.13). Catalysed by 2-isopropylmalate synthase: B4589_002165.
Step 2: alpha-Isopropylmalate <=> (2R,3S)-3-Isopropylmalate. alpha-Isopropylmalate <=> 2-Isopropylmaleate + H2O (R03968, EC 4.2.1.33). Catalysed by 3-isopropylmalate/(R)-2-methylmalate dehydratase large subunit: leuC (B4589_002140); 3-isopropylmalate/(R)-2-methylmalate dehydratase small subunit: leuD (B4589_002135). Then: (2R,3S)-3-Isopropylmalate <=> 2-Isopropylmaleate + H2O (R04001, EC 4.2.1.33). Catalysed by 3-isopropylmalate/(R)-2-methylmalate dehydratase large subunit: leuC; 3-isopropylmalate/(R)-2-methylmalate dehydratase small subunit: leuD.
Step 3: (2R,3S)-3-Isopropylmalate => 4-Methyl-2-oxopentanoate. Reaction R04426 then R01652.

[Reaction sequence 5 (genes listed for only part of it)]
Step 1: 5-Phospho-alpha-D-ribose 1-diphosphate <=> 1-(5-Phospho-D-ribosyl)-ATP. Reaction R01071.
Step 2: 1-(5-Phospho-D-ribosyl)-ATP <=> Phosphoribosyl-AMP. 1-(5-Phospho-D-ribosyl)-ATP + H2O <=> Phosphoribosyl-AMP + Diphosphate (R04035, EC 3.6.1.31). Catalysed by phosphoribosyl-ATP pyrophosphohydrolase: hisE (B4589_007320).
Step 3: Phosphoribosyl-AMP <=> 5-(5-Phospho-D-ribosylaminoformimino)-1-(5-phosphoribosyl)-imidazole-4-carboxamide. Phosphoribosyl-AMP + H2O <=> 5-(5-Phospho-D-ribosylaminoformimino)-1-(5-phosphoribosyl)-imidazole-4-carboxamide (R04037, EC 3.5.4.19). Catalysed by phosphoribosyl-AMP cyclohydrolase: hisI (B4589_009940).
Step 4: 5-(5-Phospho-D-ribosylaminoformimino)-1-(5-phosphoribosyl)-imidazole-4-carboxamide <=> N-(5'-Phospho-D-1'-ribulosylformimino)-5-amino-1-(5''-phospho-D-ribosyl)-4-imidazolecarboxamide. Reaction R04640.
Step 5: N-(5'-Phospho-D-1'-ribulosylformimino)-5-amino-1-(5''-phospho-D-ribosyl)-4-imidazolecarboxamide <=> D-erythro-1-(Imidazol-4-yl)glycerol 3-phosphate. N-(5'-Phospho-D-1'-ribulosylformimino)-5-amino-1-(5''-phospho-D-ribosyl)-4-imidazolecarboxamide + L-Glutamine <=> D-erythro-1-(Imidazol-4-yl)glycerol 3-phosphate + 1-(5'-Phosphoribosyl)-5-amino-4-imidazolecarboxamide + L-Glutamate (R04558, EC 4.3.2.10). Catalysed by imidazole glycerol-phosphate synthase subunit HisF: hisF (B4589_003985); imidazole glycerol-phosphate synthase subunit HisH: hisH (B4589_008755).
Step 6: D-erythro-1-(Imidazol-4-yl)glycerol 3-phosphate <=> 3-(Imidazol-4-yl)-2-oxopropyl phosphate. D-erythro-1-(Imidazol-4-yl)glycerol 3-phosphate <=> 3-(Imidazol-4-yl)-2-oxopropyl phosphate + H2O (R03457, EC 4.2.1.19). Catalysed by imidazoleglycerol-phosphate dehydratase: hisB (B4589_010080).
Step 7: 3-(Imidazol-4-yl)-2-oxopropyl phosphate <=> L-Histidinol phosphate. Reaction R03243.
Step 8: L-Histidinol phosphate <=> L-Histidinol. Reaction R03013.
Step 9: L-Histidinol <=> L-Histidinal. L-Histidinol + NAD+ <=> L-Histidinal + NADH + H+ (R03012, EC 1.1.1.23). Catalysed by histidinol dehydrogenase: hisD (B4589_005585).
Step 10: L-Histidinal <=> L-Histidine. L-Histidinal + H2O + NAD+ <=> L-Histidine + NADH + H+ (R01163, EC 1.1.1.23). Catalysed by histidinol dehydrogenase: hisD.

[Reaction sequence 6 (genes listed for only part of it)]
Step 1: L-Aspartate <=> 4-Phospho-L-aspartate. Reaction R00480.
Step 2: 4-Phospho-L-aspartate <=> L-Aspartate 4-semialdehyde. L-Aspartate 4-semialdehyde + Orthophosphate + NADP+ <=> 4-Phospho-L-aspartate + NADPH + H+ (R02291, EC 1.2.1.11). Catalysed by aspartate-semialdehyde dehydrogenase: asd (B4589_005725).
Step 3: L-Aspartate 4-semialdehyde <=> (2S,4S)-4-Hydroxy-2,3,4,5-tetrahydrodipicolinate. Reaction R10147.
Step 4: (2S,4S)-4-Hydroxy-2,3,4,5-tetrahydrodipicolinate <=> 2,3,4,5-Tetrahydrodipicolinate. 2,3,4,5-Tetrahydrodipicolinate + NAD+ + H2O <=> (2S,4S)-4-Hydroxy-2,3,4,5-tetrahydrodipicolinate + NADH + H+ (R04198, EC 1.17.1.8). Catalysed by 4-hydroxy-tetrahydrodipicolinate reductase: dapB (B4589_000560). Alternatively: 2,3,4,5-Tetrahydrodipicolinate + NADP+ + H2O <=> (2S,4S)-4-Hydroxy-2,3,4,5-tetrahydrodipicolinate + NADPH + H+ (R04199, EC 1.17.1.8). Catalysed by 4-hydroxy-tetrahydrodipicolinate reductase: dapB.
Step 5: 2,3,4,5-Tetrahydrodipicolinate <=> LL-2,6-Diaminoheptanedioate. Reaction R07613.
Step 6: LL-2,6-Diaminoheptanedioate <=> meso-2,6-Diaminoheptanedioate (R02735, EC 5.1.1.7). Catalysed by diaminopimelate epimerase: dapF (B4589_000575).
Step 7: meso-2,6-Diaminoheptanedioate <=> L-Lysine. meso-2,6-Diaminoheptanedioate <=> L-Lysine + CO2 (R00451, EC 4.1.1.20). Catalysed by diaminopimelate decarboxylase: lysA (B4589_000570).

[Reaction sequence 7 (genes listed for only part of it)]
Step 1: L-Glutamate <=> L-Glutamyl-tRNA(Glu). Reaction R05578.
Step 2: L-Glutamyl-tRNA(Glu) <=> (S)-4-Amino-5-oxopentanoate. Reaction R04109.
Step 3: (S)-4-Amino-5-oxopentanoate <=> 5-Aminolevulinate. Reaction R02272.
Step 4: 5-Aminolevulinate <=> Porphobilinogen. 2 5-Aminolevulinate <=> Porphobilinogen + 2 H2O (R00036, EC 4.2.1.24). Catalysed by porphobilinogen synthase: hemB (B4589_007035).
Step 5: Porphobilinogen <=> Hydroxymethylbilane. 4 Porphobilinogen + H2O <=> Hydroxymethylbilane + 4 Ammonia (R00084, EC 2.5.1.61). Catalysed by hydroxymethylbilane synthase: hemC (B4589_012595).
Step 6: Hydroxymethylbilane <=> Uroporphyrinogen III. Reaction R03165.
Step 7: Uroporphyrinogen III <=> Coproporphyrinogen III. Uroporphyrinogen III <=> Coproporphyrinogen III + 4 CO2 (R03197, EC 4.1.1.37). Catalysed by uroporphyrinogen decarboxylase: hemE (B4589_005130).
Step 8: Coproporphyrinogen III <=> Protoporphyrinogen IX. Reaction R03220 or R06895.
Step 9: Protoporphyrinogen IX <=> Protoporphyrin. Protoporphyrinogen IX + 3 Oxygen <=> Protoporphyrin + 3 Hydrogen peroxide (R03222, EC 1.3.3.4). Catalysed by protoporphyrinogen/coproporphyrinogen III oxidase: hemG (B4589_005140), hemG (B4589_006660).
Step 10: Protoporphyrin <=> Heme. Protoporphyrin + Fe2+ <=> Heme + 2 H+ (R00310, EC 4.98.1.1). Catalysed by protoporphyrin/coproporphyrin ferrochelatase: hemH (B4589_005145).

[Reaction sequence 8 (genes listed for only part of it)]
Step 1: Acetyl-CoA + Oxaloacetate <=> Citrate. Citrate + CoA <=> Acetyl-CoA + H2O + Oxaloacetate (R00351, EC 2.3.3.5). Catalysed by 2-methylcitrate synthase: B4589_007400.
Step 2: Citrate <=> cis-Aconitate. Citrate <=> cis-Aconitate + H2O (R01325, EC 4.2.1.3). Catalysed by aconitate hydratase: B4589_006605, B4589_013285.
Step 3: cis-Aconitate <=> Isocitrate. Isocitrate <=> cis-Aconitate + H2O (R01900, EC 4.2.1.3). Catalysed by aconitate hydratase: B4589_006605, B4589_013285.
Step 4: Isocitrate <=> Glyoxylate. Reaction R00479.
Step 5: Acetyl-CoA + Glyoxylate => (S)-Malate. Reaction R00472 or R00473 then R10612.
Step 6: (S)-Malate <=> Oxaloacetate. (S)-Malate + NAD+ <=> Oxaloacetate + NADH + H+ (R00342, EC 1.1.1.37). Catalysed by malate dehydrogenase: B4589_007135.

[Reaction sequence 9 (genes listed for only part of it)]
Step 1: L-Aspartate <=> 4-Phospho-L-aspartate. Reaction R00480.
Step 2: 4-Phospho-L-aspartate <=> L-Aspartate 4-semialdehyde. Reaction R02291 (asd), as in step 2 of reaction sequence 6.
Step 3: L-Aspartate 4-semialdehyde <=> L-Homoserine. L-Homoserine + NAD+ <=> L-Aspartate 4-semialdehyde + NADH + H+ (R01773, EC 1.1.1.3). Catalysed by homoserine dehydrogenase: B4589_013495. Alternatively: L-Homoserine + NADP+ <=> L-Aspartate 4-semialdehyde + NADPH + H+ (R01775, EC 1.1.1.3). Catalysed by homoserine dehydrogenase: B4589_013495.
Step 4: L-Homoserine <=> O-Phospho-L-homoserine. Reaction R01771.
Step 5: O-Phospho-L-homoserine <=> L-Threonine. O-Phospho-L-homoserine + H2O <=> L-Threonine + Orthophosphate (R01466, EC 4.2.3.1). Catalysed by threonine synthase: B4589_011685, B4589_015225.

[Reaction sequence 10 (genes listed for only part of it)]
Step 1: Ammonia <=> L-Glutamine. ATP + L-Glutamate + Ammonia <=> ADP + Orthophosphate + L-Glutamine (R00253, EC 6.3.1.2). Catalysed by glutamine synthetase: glnA (B4589_008550).
Step 2: L-Glutamine <=> Carbamoyl phosphate. 2 ATP + L-Glutamine + HCO3- + H2O <=> 2 ADP + Orthophosphate + L-Glutamate + Carbamoyl phosphate (R00575, EC 6.3.5.5). Catalysed by carbamoyl-phosphate synthase large subunit: carB (B4589_005515); carbamoyl-phosphate synthase small subunit: carA (B4589_006435).
Step 3: Carbamoyl phosphate <=> L-Citrulline. Carbamoyl phosphate + L-Ornithine <=> Orthophosphate + L-Citrulline (R01398, EC 2.1.3.3). Catalysed by ornithine carbamoyltransferase: argF (B4589_001600).
Step 4: L-Citrulline <=> N-(L-Arginino)succinate. Reaction R01954.
Step 5: N-(L-Arginino)succinate <=> L-Arginine. N-(L-Arginino)succinate <=> Fumarate + L-Arginine (R01086, EC 4.3.2.1). Catalysed by argininosuccinate lyase: argH (B4589_001565).
Step 6: L-Arginine <=> CO2 + Ammonia. Reaction R13308.

[Further reactions]
  3-Oxo-OPC8-CoA <=> OPC6-CoA. OPC6-CoA + Acetyl-CoA <=> CoA + 3-Oxo-OPC8-CoA (R07891, EC 2.3.1.16). Catalysed by acetyl-CoA acyltransferase: B4589_011770.
  3-Oxo-OPC6-CoA <=> OPC4-CoA. OPC4-CoA + Acetyl-CoA <=> CoA + 3-Oxo-OPC6-CoA (R07895, EC 2.3.1.16). Catalysed by acetyl-CoA acyltransferase: B4589_011770.
  3-Oxo-OPC4-CoA <=> (+)-7-Isojasmonic acid CoA. (+)-7-Isojasmonic acid CoA + Acetyl-CoA <=> CoA + 3-Oxo-OPC4-CoA (R07899, EC 2.3.1.16). Catalysed by acetyl-CoA acyltransferase: B4589_011770.
  Chorismate <=> Isochorismate (R01717, EC 5.4.4.2). Catalysed by menaquinone-specific isochorismate synthase: B4589_000845.
  Isochorismate <=> 2-Succinyl-5-enolpyruvyl-6-hydroxy-3-cyclohexene-1-carboxylate. Isochorismate + 2-Oxoglutarate <=> 2-Succinyl-5-enolpyruvyl-6-hydroxy-3-cyclohexene-1-carboxylate + CO2 (R08165, EC 2.2.1.9). Catalysed by 2-succinyl-5-enolpyruvyl-6-hydroxy-3-cyclohexene-1-carboxylate synthase: menD (B4589_003085).
  (1R,6R)-6-Hydroxy-2-succinylcyclohexa-2,4-diene-1-carboxylate <=> 2-Succinylbenzoate. 2-Succinylbenzoate + H2O <=> (1R,6R)-6-Hydroxy-2-succinylcyclohexa-2,4-diene-1-carboxylate (R04031, EC 4.2.1.113). Catalysed by o-succinylbenzoate synthase: B4589_003110.
  Glyoxylate + L-Glutamate <=> 2-Oxoglutarate + Glycine. Glycine + 2-Oxoglutarate <=> Glyoxylate + L-Glutamate (R00372, EC 2.6.1.44). Catalysed by alanine-glyoxylate transaminase / serine-glyoxylate transaminase / serine-pyruvate transaminase: B4589_014240.
  Glycine <=> L-Serine. 5,10-Methylenetetrahydrofolate + Glycine + H2O <=> Tetrahydrofolate + L-Serine (R00945, EC 2.1.2.1). Catalysed by glycine hydroxymethyltransferase: B4589_006275.
  L-Serine + Glyoxylate <=> Hydroxypyruvate + Glycine (R00588, EC 2.6.1.45). Catalysed by alanine-glyoxylate transaminase / serine-glyoxylate transaminase / serine-pyruvate transaminase: B4589_014240.
  Glycine <=> Ammonia. Glycine + Tetrahydrofolate + NAD+ <=> 5,10-Methylenetetrahydrofolate + Ammonia + CO2 + NADH + H+ (R01221, EC 1.4.1.27). Catalysed by glycine cleavage system P protein (glycine dehydrogenase) subunit 1: gcvPA (B4589_011605); glycine cleavage system P protein (glycine dehydrogenase) subunit 2: gcvPB (B4589_011610); dihydrolipoyl dehydrogenase: lpdA (B4589_009335); glycine cleavage system H protein: gcvH (B4589_011580).
  D-Ribulose 5-phosphate <=> L-3,4-Dihydroxybutan-2-one 4-phosphate. D-Ribulose 5-phosphate <=> L-3,4-Dihydroxybutan-2-one 4-phosphate + Formate (R07281, EC 4.1.99.12). Catalysed by 3,4-dihydroxy 2-butanone 4-phosphate synthase: ribB (B4589_010490).
  D-Mannose 6-phosphate <=> D-Mannose 1-phosphate (R01818, EC 5.4.2.8). Catalysed by phosphomannomutase / phosphoglucomutase: glmM (B4589_009950).
  GDP-mannose <=> GDP-L-galactose (R00889, EC 5.1.3.18). Catalysed by GDP-D-mannose 3', 5'-epimerase: B4589_016495.
  Indoleglycerol phosphate <=> Indole. Indoleglycerol phosphate <=> Indole + D-Glyceraldehyde 3-phosphate (R02340, EC 4.2.1.20). Catalysed by tryptophan synthase beta chain: trpB.
  Shikimate 3-phosphate <=> 5-O-(1-Carboxyvinyl)-3-phosphoshikimate. Phosphoenolpyruvate + Shikimate 3-phosphate <=> Orthophosphate + 5-O-(1-Carboxyvinyl)-3-phosphoshikimate (R03460, EC 2.5.1.19). Catalysed by 3-phosphoshikimate 1-carboxyvinyltransferase: aroA (B4589_001325).
  5-O-(1-Carboxyvinyl)-3-phosphoshikimate <=> Chorismate. 5-O-(1-Carboxyvinyl)-3-phosphoshikimate <=> Chorismate + Orthophosphate (R01714, EC 4.2.3.5). Catalysed by chorismate synthase: aroC (B4589_001335).
  Dihydroisopentenyldehydrorhodopin <=> Isopentenyldehydrorhodopin. Dihydroisopentenyldehydrorhodopin + Acceptor <=> Isopentenyldehydrorhodopin + Reduced acceptor (R12708, EC 1.3.99.37). Catalysed by 1-hydroxy-2-isopentenylcarotenoid 3,4-desaturase: crtI (B4589_011160).
  Dihydrobisanhydrobacterioruberin <=> Bisanhydrobacterioruberin. Dihydrobisanhydrobacterioruberin + Acceptor <=> Bisanhydrobacterioruberin + Reduced acceptor (R12709, EC 1.3.99.37). Catalysed by 1-hydroxy-2-isopentenylcarotenoid 3,4-desaturase: crtI.

The pathway described above: Biosynthesis of secondary metabolites - Halolamina sp. CBA1230
KEGG pathway haln01110
Class: Pathway map
